Path2Models BMID000000142451: Caprolactam degradation
Organism: Streptomyces albus J1074
3 reactions and 13 genes.
The model assigns no subsystems; reactions are grouped by the KEGG pathway of their KEGG reaction, so a group may be only a fragment of its pathway. Arrows are two-way because the pipeline did not curate directions.

1. (3S)-3-hydroxyacyl-CoA hydro-lyase (MNXR60329_i), EC 4.2.1.17
   H2O + 2,3-didehydroadipoyl-CoA <-> 3-hydroxyadipyl-CoA  (intracellular)
   Genes: XNR_0150 or XNR_0152 or XNR_0335 or XNR_2271 or XNR_0300

2. (S)-3-hydroxyacyl-CoA:NAD+ oxidoreductase (MNXR60328_i), EC 1.1.1.157, 1.1.1.35
   H(+) + NADH(2-) + 3-oxoadipyl-CoA(5-) <-> 3-hydroxyadipyl-CoA + NAD(+)  (intracellular)
   Genes: XNR_0008 or XNR_0221 or XNR_0454 or XNR_1452 or XNR_2160 or XNR_5241 or XNR_5931 or XNR_0300

3. 6-oxohexanoate:NADP oxidoreductase (MNXR6968_i), EC 1.2.1.4, 1.2.1.63
   H2O + NADP(+) + 6-oxohexanoate <-> 2 H(+) + adipate(2-) + NADPH  (intracellular)
   Genes: XNR_4954

Genes: XNR_0150, XNR_0152, XNR_0335, XNR_2271, XNR_0300, XNR_0008, XNR_0221, XNR_0454, XNR_1452, XNR_2160, XNR_5241, XNR_5931, XNR_4954